Ubiquinone and other terpenoid-quinone biosynthesis - Streptomyces sp. RLB1-33
KEGG pathway strl00130
Organism: Streptomyces sp. RLB1-33 (Prokaryotes > Bacteria > Actinomycetota > Streptomyces)
The steps and any description are KEGG's general ones. This genome's genes are matched to them by orthology.
Class: Metabolism > Metabolism of cofactors and vitamins

Ubiquinone (UQ), also called coenzyme Q, and plastoquinone (PQ) are electron carriers in oxidative phosphorylation and photosynthesis, respectively. The quinoid nucleus of ubiquinone is derived from the shikimate pathway; 4-hydroxybenzoate is directly formed from chorismate in bacteria, while it can be formed from either chorismate or tyrosine in yeast. The following biosynthesis of terpenoid moiety involves reactions of prenylation, decarboxylation, and three hydroxylations alternating with three methylations. The order of these reactions are somewhat different between bacteria and yeast. Phylloquinone (vitamin K1), menaquinone (vitamin K2), and tocopherol (vitamin E) are fat-soluble vitamins. Phylloquinone is a compound present in all photosynthetic plants serving as a cofactor for photosystem I-mediated electron transport. Menaquinone is an obligatory component of the electron-transfer pathway in bacteria.

Menaquinone biosynthesis, futalosine pathway (module M00930, partly present):
1) Chorismate => 3-[(1-Carboxyvinyl)oxy]benzoate. Chorismate <=> 3-[(1-Carboxyvinyl)oxy]benzoate + H2O (R10666, EC 4.2.1.151). Catalysed by chorismate dehydratase: HEP84_29825.
2) 3-[(1-Carboxyvinyl)oxy]benzoate => 6-Amino-6-deoxyfutalosine. S-Adenosyl-L-methionine + 3-[(1-Carboxyvinyl)oxy]benzoate + H2O <=> 6-Amino-6-deoxyfutalosine + L-Methionine + HCO3- (R10667, EC 2.5.1.120). Catalysed by aminodeoxyfutalosine synthase: mqnE (HEP84_29780).
3) 6-Amino-6-deoxyfutalosine => Futalosine. Reaction R10695. No gene is listed for this step.
4) Futalosine => Dehypoxanthine futalosine. Futalosine + H2O <=> Dehypoxanthine futalosine + Hypoxanthine (R08587, EC 3.2.2.26). Catalysed by futalosine hydrolase: HEP84_24070.
5) Dehypoxanthine futalosine => Cyclic dehypoxanthine futalosine. Dehypoxanthine futalosine + S-Adenosyl-L-methionine <=> Cyclic dehypoxanthine futalosine + 5'-Deoxyadenosine + L-Methionine (R08588, EC 1.21.98.1). Catalysed by cyclic dehypoxanthinyl futalosine synthase: mqnC (HEP84_29840).
6) Cyclic dehypoxanthine futalosine => 1,4-Dihydroxy-6-naphthoate. Cyclic dehypoxanthine futalosine <=> 1,4-Dihydroxy-6-naphthoate + Glycerone (R08589, EC 4.1.99.29). Catalysed by 5,8-dihydroxy-2-naphthoate synthase: HEP84_24075.

Further reactions:
* 2-Succinyl-5-enolpyruvyl-6-hydroxy-3-cyclohexene-1-carboxylate => (1R,6R)-6-Hydroxy-2-succinylcyclohexa-2,4-diene-1-carboxylate. 2-Succinyl-5-enolpyruvyl-6-hydroxy-3-cyclohexene-1-carboxylate <=> (1R,6R)-6-Hydroxy-2-succinylcyclohexa-2,4-diene-1-carboxylate + Pyruvate (R08166, EC 4.2.99.20). Catalysed by 2-succinyl-6-hydroxy-2,4-cyclohexadiene-1-carboxylate synthase: HEP84_35135.
* (1R,6R)-6-Hydroxy-2-succinylcyclohexa-2,4-diene-1-carboxylate => 2-Succinylbenzoate. 2-Succinylbenzoate + H2O <=> (1R,6R)-6-Hydroxy-2-succinylcyclohexa-2,4-diene-1-carboxylate (R04031, EC 4.2.1.113). Catalysed by o-succinylbenzoate synthase: menC (HEP84_21390).
* 4-Hydroxybenzoate + all-trans-Polyprenyl diphosphate => 4-Hydroxy-3-polyprenylbenzoate. all-trans-Polyprenyl diphosphate + 4-Hydroxybenzoate <=> 4-Hydroxy-3-polyprenylbenzoate + Diphosphate (R05000, EC 2.5.1.39). Catalysed by 4-hydroxybenzoate polyprenyltransferase: mqnP (HEP84_29765).
* 2-Methoxy-6-all-trans-polyprenyl-1,4-benzoquinol => 5-Methoxy-2-methyl-3-(all-trans-polyprenyl)benzene-1,4-diol. S-Adenosyl-L-methionine + 2-Methoxy-6-all-trans-polyprenyl-1,4-benzoquinol <=> S-Adenosyl-L-homocysteine + 5-Methoxy-2-methyl-3-(all-trans-polyprenyl)benzene-1,4-diol (R09737, EC 2.1.1.201). Catalysed by demethylmenaquinone methyltransferase / 2-methoxy-6-polyprenyl-1,4-benzoquinol methylase: HEP84_29870.
* Demethylmenaquinol => Menaquinol. Demethylmenaquinol + S-Adenosyl-L-methionine <=> Menaquinol + S-Adenosyl-L-homocysteine (R09736, EC 2.1.1.163). Catalysed by demethylmenaquinone methyltransferase / 2-methoxy-6-polyprenyl-1,4-benzoquinol methylase: HEP84_29870.
* 4-Hydroxy-3-polyprenylbenzoate => 2-Polyprenylphenol. 2-Polyprenylphenol + CO2 <=> 4-Hydroxy-3-polyprenylbenzoate (R04985, EC 4.1.1.98). Catalysed by 4-hydroxy-3-polyprenylbenzoate decarboxylase: HEP84_29760; flavin prenyltransferase: HEP84_03780, HEP84_29770.
* Phylloquinone => Phylloquinol. Phylloquinone + NADH + H+ <=> Phylloquinol + NAD+ (R03816, EC 1.6.5.2). Catalysed by NAD(P)H dehydrogenase (quinone): HEP84_01360, HEP84_05285, HEP84_35550, HEP84_41865; NAD(P)H dehydrogenase (quinone): HEP84_07530, HEP84_30090, HEP84_44180, HEP84_51190.
* Menaquinone => Menaquinol. Menaquinone + H+ + NADH <=> Menaquinol + NAD+ (R02964, EC 1.6.5.2). Catalysed by NAD(P)H dehydrogenase (quinone): HEP84_01360, HEP84_05285, HEP84_35550, HEP84_41865; NAD(P)H dehydrogenase (quinone): HEP84_07530, HEP84_30090, HEP84_44180, HEP84_51190.
* 3-(4-Hydroxyphenyl)pyruvate => Homogentisate. 3-(4-Hydroxyphenyl)pyruvate + Oxygen <=> Homogentisate + CO2 (R02521, EC 1.13.11.27). Catalysed by 4-hydroxyphenylpyruvate dioxygenase: hppD (HEP84_21365).
* 2-Polyprenyl-6-methoxy-1,4-benzoquinone + S-Adenosyl-L-methionine <=> 2-Polyprenyl-3-methyl-6-methoxy-1,4-benzoquinone + S-Adenosyl-L-homocysteine (R08774). Catalysed by demethylmenaquinone methyltransferase / 2-methoxy-6-polyprenyl-1,4-benzoquinol methylase: HEP84_29870.

Other genes on the map:
* HEP84_03790: non-oxidative hydroxyarylic acid decarboxylases subunit
* HEP84_08280: non-oxidative hydroxyarylic acid decarboxylases subunit
